Pathway: Biotin metabolism - Burkholderia pseudomallei MSHR511
KEGG pathway bpsm00780
Organism: Burkholderia pseudomallei MSHR511 (Prokaryotes > Bacteria > Betaproteobacteria > Burkholderia)
The steps and any description are KEGG's general ones. This genome's genes are matched to them by orthology.
Class: Metabolism > Metabolism of cofactors and vitamins

[Biotin biosynthesis, pimeloyl-ACP/CoA => biotin (module M00123, complete in this genome)]
1) Pimeloyl-[acyl-carrier protein] => 8-Amino-7-oxononanoate. Pimeloyl-[acyl-carrier protein] + L-Alanine <=> 8-Amino-7-oxononanoate + Acyl-carrier protein + CO2 (R10124, EC 2.3.1.47). Catalysed by 8-amino-7-oxononanoate synthase: bioF (BBQ_3043), BBQ_523.
2) New starting compound: Pimeloyl-CoA => 8-Amino-7-oxononanoate. Pimeloyl-CoA + L-Alanine <=> 8-Amino-7-oxononanoate + CoA + CO2 (R03210, EC 2.3.1.47). Catalysed by 8-amino-7-oxononanoate synthase: bioF, BBQ_523.
3) 8-Amino-7-oxononanoate => 7,8-Diaminononanoate. S-Adenosyl-L-methionine + 8-Amino-7-oxononanoate <=> S-Adenosyl-4-methylthio-2-oxobutanoate + 7,8-Diaminononanoate (R03231, EC 2.6.1.62). Catalysed by adenosylmethionine---8-amino-7-oxononanoate aminotransferase: bioA (BBQ_3042).
4) 7,8-Diaminononanoate => Dethiobiotin. ATP + 7,8-Diaminononanoate + CO2 <=> ADP + Orthophosphate + Dethiobiotin (R03182, EC 6.3.3.3). Catalysed by dethiobiotin synthetase: bioD (BBQ_3044).
5) Dethiobiotin => Biotin. Dethiobiotin + Sulfur donor + 2 S-Adenosyl-L-methionine + 2 e- + 2 H+ <=> Biotin + 2 L-Methionine + 2 5'-Deoxyadenosine (R01078, EC 2.8.1.6). Catalysed by biotin synthase: bioB (BBQ_3045).

[Pimeloyl-ACP biosynthesis, BioC-BioH pathway, malonyl-ACP => pimeloyl-ACP (module M00572, partly present)]
1) Malonyl-[acyl-carrier protein] => Malonyl-[acp] methyl ester. S-Adenosyl-L-methionine + Malonyl-[acyl-carrier protein] <=> S-Adenosyl-L-homocysteine + Malonyl-[acp] methyl ester (R09543, EC 2.1.1.197). Catalysed by malonyl-CoA O-methyltransferase: BBQ_2957.
2) Malonyl-[acp] methyl ester => 3-Ketoglutaryl-[acp] methyl ester. Malonyl-[acp] methyl ester + Malonyl-[acyl-carrier protein] <=> 3-Ketoglutaryl-[acp] methyl ester + CO2 + Acyl-carrier protein (R10115, EC 2.3.1.179). Catalysed by 3-oxoacyl-[acyl-carrier-protein] synthase II: fabF (BBQ_869).
3) 3-Ketoglutaryl-[acp] methyl ester => 3-Hydroxyglutaryl-[acp] methyl ester. 3-Ketoglutaryl-[acp] methyl ester + NADPH + H+ <=> 3-Hydroxyglutaryl-[acp] methyl ester + NADP+ (R10116, EC 1.1.1.100). Catalysed by 3-oxoacyl-[acyl-carrier protein] reductase: BBQ_4909, BBQ_5428, BBQ_5271, BBQ_2428, fabG (BBQ_867), BBQ_2295.
4) 3-Hydroxyglutaryl-[acp] methyl ester => Enoylglutaryl-[acp] methyl ester. 3-Hydroxyglutaryl-[acp] methyl ester <=> Enoylglutaryl-[acp] methyl ester + H2O (R10117, EC 4.2.1.59). Catalysed by 3-hydroxyacyl-[acyl-carrier-protein] dehydratase: fabZ (BBQ_1188).
5) Enoylglutaryl-[acp] methyl ester => Glutaryl-[acp] methyl ester. Enoylglutaryl-[acp] methyl ester + NADPH + H+ <=> Glutaryl-[acp] methyl ester + NADP+ (R10118, EC 1.3.1.10). Catalysed by enoyl-[acyl-carrier protein] reductase I: BBQ_5469, fabI (BBQ_1127).
6) Glutaryl-[acp] methyl ester => 3-Ketopimeloyl-[acp] methyl ester. Glutaryl-[acp] methyl ester + Malonyl-[acyl-carrier protein] <=> 3-Ketopimeloyl-[acp] methyl ester + CO2 + Acyl-carrier protein (R10119, EC 2.3.1.179). Catalysed by 3-oxoacyl-[acyl-carrier-protein] synthase II: fabF.
7) 3-Ketopimeloyl-[acp] methyl ester => 3-Hydroxypimeloyl-[acp] methyl ester. 3-Ketopimeloyl-[acp] methyl ester + NADPH + H+ <=> 3-Hydroxypimeloyl-[acp] methyl ester + NADP+ (R10120, EC 1.1.1.100). Catalysed by 3-oxoacyl-[acyl-carrier protein] reductase: BBQ_4909, BBQ_5428, BBQ_5271, BBQ_2428, fabG, BBQ_2295.
8) 3-Hydroxypimeloyl-[acp] methyl ester => Enoylpimeloyl-[acp] methyl ester. 3-Hydroxypimeloyl-[acp] methyl ester <=> Enoylpimeloyl-[acp] methyl ester + H2O (R10121, EC 4.2.1.59). Catalysed by 3-hydroxyacyl-[acyl-carrier-protein] dehydratase: fabZ.
9) Enoylpimeloyl-[acp] methyl ester => Pimeloyl-[acyl-carrier protein] methyl ester. Enoylpimeloyl-[acp] methyl ester + NADPH + H+ <=> Pimeloyl-[acyl-carrier protein] methyl ester + NADP+ (R10122, EC 1.3.1.10). Catalysed by enoyl-[acyl-carrier protein] reductase I: BBQ_5469, fabI.
10) Pimeloyl-[acyl-carrier protein] methyl ester => Pimeloyl-[acyl-carrier protein]. Reaction R09725. No gene is listed for this step.

[Further reactions]
  8-Amino-7-(carboxyamino)nonanoate => Dethiobiotin. 8-Amino-7-(carboxyamino)nonanoate + ATP <=> Dethiobiotin + ADP + Orthophosphate (R12934, EC 6.3.3.3). Catalysed by dethiobiotin synthetase: bioD.
  Biotin => Biotinyl-5'-AMP. ATP + Biotin <=> Diphosphate + Biotinyl-5'-AMP (R01074, EC 6.3.4.15). Catalysed by BirA family transcriptional regulator, biotin operon repressor / biotin---[acetyl-CoA-carboxylase] ligase: BBQ_3011.
  Biotinyl-5'-AMP => Holo-[carboxylase]. Biotinyl-5'-AMP + Apo-[carboxylase] <=> AMP + Holo-[carboxylase] (R05145, EC 6.3.4.15). Catalysed by BirA family transcriptional regulator, biotin operon repressor / biotin---[acetyl-CoA-carboxylase] ligase: BBQ_3011.

[Modules complete in this genome]
  Biotin biosynthesis, pimeloyl-ACP/CoA => biotin (M00123)
